Cardiolipin Biosynthesis CL(20:3(8Z,11Z,14Z)/20:4(8Z,11Z,14Z,17Z)/20:5(5Z,8Z,11Z,14Z,17Z)/20:5(5Z,8Z,11Z,14Z,17Z)) (SMP0086713, PW087732)

Organism: Caenorhabditis elegans
Category: Metabolite Pathway / Metabolic

Description
Cardiolipin (CL) is an important component of the inner mitochondrial membrane where it constitutes about 20% of the total lipid composition. It is essential for the optimal function of numerous enzymes that are involved in mitochondrial energy metabolism (Wikipedia). Cardiolipin biosynthesis occurs mainly in the mitochondria, but there also exists an alternative synthesis route for CDP-diacylglycerol that takes place in the endoplasmic reticulum. This second route may supplement this pathway. All membrane-localized enzymes are coloured dark green in the image. First, dihydroxyacetone phosphate (or glycerone phosphate) from glycolysis is used by the cytosolic enzyme glycerol-3-phosphate dehydrogenase [NAD(+)] to synthesize sn-glycerol 3-phosphate. Second, the mitochondrial outer membrane enzyme glycerol-3-phosphate acyltransferase esterifies an acyl-group to the sn-1 position of sn-glycerol 3-phosphate to form 1-acyl-sn-glycerol 3-phosphate (lysophosphatidic acid or LPA). Third, the enzyme 1-acyl-sn-glycerol-3-phosphate acyltransferase converts LPA into phosphatidic acid (PA or 1,2-diacyl-sn-glycerol 3-phosphate) by esterifying an acyl-group to the sn-2 position of the glycerol backbone. PA is then transferred to the inner mitochondrial membrane to continue cardiolipin synthesis. Fourth, magnesium-dependent phosphatidate cytidylyltransferase catalyzes the conversion of PA into CDP-diacylglycerol. Fifth, CDP-diacylglycerol--glycerol-3-phosphate 3-phosphatidyltransferase synthesizes phosphatidylglycerophosphate (PGP). Sixth, phosphatidylglycerophosphatase and protein-tyrosine phosphatase dephosphorylates PGP to form phosphatidylglycerol (PG). Last, cardiolipin synthase catalyzes the synthesis of cardiolipin by transferring a phosphatidyl group from a second CDP-diacylglycerol to PG.

Reactions
1. NADH + Dihydroxyacetone phosphate + Hydrogen Ion => NAD + Glycerol 3-phosphate; catalysed by Glycerol-3-phosphate dehydrogenase [NAD(+)], cytoplasmic (gpdh-2)
2. Dihomo-gamma-Linolenoyl-CoA + Glycerol 3-phosphate => Coenzyme A + LPA(20:3(8Z,11Z,14Z)/0:0); catalysed by Probable glycerol-3-phosphate acyltransferase, mitochondrial (acl-6)
3. Eicosatetraenoyl-CoA + LPA(20:3(8Z,11Z,14Z)/0:0) => Coenzyme A + PA(20:3(8Z,11Z,14Z)/20:4(8Z,11Z,14Z,17Z)); catalysed by Putative 1-acyl-sn-glycerol-3-phosphate acyltransferase acl-1 (acl-1)
4. Transport: PA(20:3(8Z,11Z,14Z)/20:4(8Z,11Z,14Z,17Z)) [Mitochondrial Outer Membrane] => PA(20:3(8Z,11Z,14Z)/20:4(8Z,11Z,14Z,17Z)) [Mitochondrial Inner Membrane]
5. Cytidine triphosphate + PA(20:3(8Z,11Z,14Z)/20:4(8Z,11Z,14Z,17Z)) => CDP-DG(20:3(8Z,11Z,14Z)/20:4(8Z,11Z,14Z,17Z)) + Pyrophosphate; catalysed by Phosphatidate cytidylyltransferase (cdgs-1); EC 2.7.7.41
6. CDP-DG(20:3(8Z,11Z,14Z)/20:4(8Z,11Z,14Z,17Z)) + Glycerol 3-phosphate => Cytidine monophosphate + PGP(20:3(8Z,11Z,14Z)/20:4(8Z,11Z,14Z,17Z)); catalysed by CDP-diacylglycerol--glycerol-3-phosphate 3-phosphatidyltransferase (pgs-1); EC 2.7.8.5
7. Water + PGP(20:3(8Z,11Z,14Z)/20:4(8Z,11Z,14Z,17Z)) => Phosphate + PG(20:3(8Z,11Z,14Z)/20:4(8Z,11Z,14Z,17Z)); catalysed by Uncharacterized protein (F13D11.3)
8. CDP-DG(20:5(5Z,8Z,11Z,14Z,17Z)/20:5(5Z,8Z,11Z,14Z,17Z)) + PG(20:3(8Z,11Z,14Z)/20:4(8Z,11Z,14Z,17Z)) => CL(20:3(8Z,11Z,14Z)/20:4(8Z,11Z,14Z,17Z)/20:5(5Z,8Z,11Z,14Z,17Z)/20:5(5Z,8Z,11Z,14Z,17Z)) + Cytidine monophosphate; catalysed by Probable cardiolipin synthase (CMP-forming) (crls-1)

Linked pathways
Glycolysis via Dihydroxyacetone phosphate

Proteins
Probable glycerol-3-phosphate dehydrogenase 2 (gpdh-2, P34517); Probable cardiolipin synthase (CMP-forming) (crls-1, O01916); Uncharacterized protein (F13D11.3, Q19388); CDP-diacylglycerol--glycerol-3-phosphate 3-phosphatidyltransferase (pgs-1, Q9BL79); Phosphatidate cytidylyltransferase (cdgs-1, P53439); Putative 1-acyl-sn-glycerol-3-phosphate acyltransferase acl-1 (acl-1, Q93841); Probable glycerol-3-phosphate acyltransferase, mitochondrial (acl-6, Q22949)

Metabolites
CDP-DG(20:3(8Z,11Z,14Z)/20:4(8Z,11Z,14Z,17Z)); CDP-DG(20:5(5Z,8Z,11Z,14Z,17Z)/20:5(5Z,8Z,11Z,14Z,17Z)); CL(20:3(8Z,11Z,14Z)/20:4(8Z,11Z,14Z,17Z)/20:5(5Z,8Z,11Z,14Z,17Z)/20:5(5Z,8Z,11Z,14Z,17Z)); Coenzyme A; Cytidine monophosphate; Cytidine triphosphate; Dihomo-gamma-Linolenoyl-CoA; Dihydroxyacetone phosphate; Eicosatetraenoyl-CoA; Glycerol 3-phosphate; Hydrogen Ion; LPA(20:3(8Z,11Z,14Z)/0:0); NAD; NADH; PA(20:3(8Z,11Z,14Z)/20:4(8Z,11Z,14Z,17Z)); PG(20:3(8Z,11Z,14Z)/20:4(8Z,11Z,14Z,17Z)); PGP(20:3(8Z,11Z,14Z)/20:4(8Z,11Z,14Z,17Z)); Phosphate; Pyrophosphate; Water

References
PMID 22409430, PMID 28978773, PMID 26121959, PMID 7906398, PMID 9851916, PMID 24449268